A KEGG organism pathway
Organism: Altererythrobacter epoxidivorans (Prokaryotes > Bacteria > Alphaproteobacteria > Altererythrobacter) (part 5 of 6)
Derived from the reference map by orthology, which does not show that the pathway is active here.

## Further reactions
2-Oxoadipate <=> Glutaryl-CoA. 2-Oxoadipate + CoA + NAD+ <=> Glutaryl-CoA + CO2 + NADH + H+ (R01933, EC 1.2.1.-). Catalysed by dihydrolipoyl dehydrogenase: AMC99_01173, AMC99_01509; 2-oxoglutarate dehydrogenase E2 component (dihydrolipoamide succinyltransferase): AMC99_01508.
Malonyl-[acyl-carrier protein] + Hexadecanoyl-[acp] <=> 3-Oxostearoyl-[acp]. Hexadecanoyl-[acp] + Malonyl-[acyl-carrier protein] <=> 3-Oxostearoyl-[acp] + Acyl-carrier protein + CO2 (R07762, EC 2.3.1.179). Catalysed by 3-oxoacyl-[acyl-carrier-protein] synthase II: AMC99_00726.
3-Oxostearoyl-[acp] <=> (3R)-3-Hydroxyoctadecanoyl-[acyl-carrier protein]. 3-Oxostearoyl-[acp] + NADPH + H+ <=> (3R)-3-Hydroxyoctadecanoyl-[acyl-carrier protein] + NADP+ (R07763, EC 1.1.1.100). Catalysed by 3-oxoacyl-[acyl-carrier protein] reductase: AMC99_01356, AMC99_01384, AMC99_01395, AMC99_01717, AMC99_02096.
(3R)-3-Hydroxyoctadecanoyl-[acyl-carrier protein] <=> (2E)-Octadecenoyl-[acp]. (3R)-3-Hydroxyoctadecanoyl-[acyl-carrier protein] <=> (2E)-Octadecenoyl-[acp] + H2O (R07764, EC 2.3.1.-, 4.2.1.-). Catalysed by 3-hydroxyacyl-[acyl-carrier-protein] dehydratase: AMC99_00694.
(2E)-Octadecenoyl-[acp] <=> Octadecanoyl-[acyl-carrier protein]. (2E)-Octadecenoyl-[acp] + NADH + H+ <=> Octadecanoyl-[acyl-carrier protein] + NAD+ (R07765, EC 1.3.1.9). Catalysed by enoyl-[acyl-carrier protein] reductase I: AMC99_02619; enoyl-[acyl-carrier protein] reductase II: AMC99_00013.
Octanoic acid <=> [Lipoyl-carrier protein E2]-N6-octanoyl-L-lysine. ATP + Octanoic acid + Lipoyl-carrier protein E2 <=> [Lipoyl-carrier protein E2]-N6-octanoyl-L-lysine + AMP + Diphosphate (R12429, EC 6.3.1.20). Catalysed by lipoate---protein ligase: AMC99_00783.
Retinol <=> Retinal. Retinol + NAD+ <=> Retinal + NADH + H+ (R02124, EC 1.1.1.1). Catalysed by S-(hydroxymethyl)glutathione dehydrogenase / alcohol dehydrogenase: AMC99_00421, AMC99_00802.
Links beta-Carotene and Zeaxanthin. beta-Carotene + 4 Reduced ferredoxin + 2 H+ + 2 Oxygen <=> Zeaxanthin + 4 Oxidized ferredoxin + 2 H2O (R09747, EC 1.14.15.24). Catalysed by beta-carotene 3-hydroxylase: AMC99_01700.
CoA <=> Acyl-carrier protein. CoA + Apo-[acyl-carrier protein] <=> Adenosine 3',5'-bisphosphate + Acyl-carrier protein (R01625, EC 2.7.8.7). Catalysed by holo-[acyl-carrier protein] synthase: AMC99_00561.
Pantetheine 4'-phosphate <=> Dephospho-CoA. Dephospho-CoA + H2O <=> Pantetheine 4'-phosphate + AMP (R03036, EC 3.6.1.9). Catalysed by nucleoside triphosphate diphosphatase: AMC99_01185.
Acetoacetyl-CoA <=> Acetoacetate. Succinyl-CoA + Acetoacetate <=> Succinate + Acetoacetyl-CoA (R00410, EC 2.8.3.5). Catalysed by 3-oxoacid CoA-transferase subunit A: AMC99_02784; 3-oxoacid CoA-transferase subunit B: AMC99_02782.
Acetoacetyl-CoA <=> (S)-3-Hydroxybutanoyl-CoA. (S)-3-Hydroxybutanoyl-CoA + NADP+ <=> Acetoacetyl-CoA + NADPH + H+ (R01976, EC 1.1.1.157). Catalysed by 3-hydroxybutyryl-CoA dehydrogenase: AMC99_02755.
(R)-3-Hydroxybutanoyl-CoA <=> Poly-beta-hydroxybutyrate. n (R)-3-Hydroxybutanoyl-CoA <=> Poly-beta-hydroxybutyrate + n CoA (R04254, EC 2.3.1.304). Catalysed by poly[(R)-3-hydroxyalkanoate] polymerase subunit PhaC: AMC99_00322, AMC99_01374.
Poly-beta-hydroxybutyrate <=> (R)-3-((R)-3-Hydroxybutanoyloxy)butanoate. Poly-beta-hydroxybutyrate + H2O <=> Poly[(R)-3-hydroxybutanoate]x + (R)-3-((R)-3-Hydroxybutanoyloxy)butanoate (R05118, EC 3.1.1.75). Catalysed by poly(3-hydroxybutyrate) depolymerase: AMC99_02369.
Propanoyl-CoA <=> 2-Methylacetoacetyl-CoA. Propanoyl-CoA + Acetyl-CoA <=> CoA + 2-Methylacetoacetyl-CoA (R00927, EC 2.3.1.16). Catalysed by acetyl-CoA acyltransferase: AMC99_00478, AMC99_01936, AMC99_02372.
Propanoyl-CoA <=> Enzyme N6-(S-propyldihydrolipoyl)lysine. Propanoyl-CoA + Enzyme N6-(dihydrolipoyl)lysine <=> CoA + Enzyme N6-(S-propyldihydrolipoyl)lysine (R10998, EC 2.3.1.168). Catalysed by 2-oxoisovalerate dehydrogenase E2 component (dihydrolipoyl transacylase): AMC99_00976.
2-Chloro-3-oxoadipate <=> 2,5-Dichloro-4-oxohex-2-enedioate. 2,5-Dichloro-4-oxohex-2-enedioate + 2 NADH + 2 H+ <=> 2-Chloro-3-oxoadipate + Hydrochloric acid + 2 NAD+ (R06848, EC 1.3.1.32). Catalysed by maleylacetate reductase: AMC99_02077.
2,5-Dichloro-4-oxohex-2-enedioate <=> 2,5-Dichloro-carboxymethylenebut-2-en-4-olide. 2,5-Dichloro-carboxymethylenebut-2-en-4-olide + H2O <=> 2,5-Dichloro-4-oxohex-2-enedioate (R06835, EC 3.1.1.45). Catalysed by carboxymethylenebutenolidase: AMC99_00016, AMC99_02548.
L-Glutamate <=> L-Glutamine. L-Glutamine + H2O <=> L-Glutamate + Ammonia (R00256, EC 3.5.1.2, 6.3.5.5). Catalysed by carbamoyl-phosphate synthase large subunit: AMC99_01080; carbamoyl-phosphate synthase small subunit: AMC99_01079; phosphoribosylformylglycinamidine synthase subunit PurQ / glutaminase: AMC99_01725.
L-Glutamate <=> D-Glutamate (R00260, EC 5.1.1.3). Catalysed by glutamate racemase: AMC99_00900.
2-Oxoglutarate <=> L-Glutamate. 2 L-Glutamate + NADP+ <=> L-Glutamine + 2-Oxoglutarate + NADPH + H+ (R00114, EC 1.4.1.13). Catalysed by glutamate synthase (NADPH) large chain: AMC99_02378; glutamate synthase (NADPH) small chain: AMC99_02379.
L-Glutamate <=> (S)-1-Pyrroline-5-carboxylate. (S)-1-Pyrroline-5-carboxylate + NAD+ + 2 H2O <=> L-Glutamate + NADH + H+ (R00707, EC 1.2.1.88). Catalysed by RHH-type transcriptional regulator, proline utilization regulon repressor / proline dehydrogenase / delta 1-pyrroline-5-carboxylate dehydrogenase: AMC99_02259.
2-Oxoglutarate <=> L-Glutamate. L-Glutamate + NAD+ + H2O <=> 2-Oxoglutarate + Ammonia + NADH + H+ (R00243, EC 1.4.1.2). Catalysed by glutamate dehydrogenase: AMC99_02419.
L-erythro-4-Hydroxyglutamate <=> L-1-Pyrroline-3-hydroxy-5-carboxylate. L-1-Pyrroline-3-hydroxy-5-carboxylate + NAD+ + 2 H2O <=> L-erythro-4-Hydroxyglutamate + NADH + H+ (R04444, EC 1.2.1.88). Catalysed by RHH-type transcriptional regulator, proline utilization regulon repressor / proline dehydrogenase / delta 1-pyrroline-5-carboxylate dehydrogenase: AMC99_02259.
L-erythro-4-Hydroxyglutamate <=> L-1-Pyrroline-3-hydroxy-5-carboxylate. L-1-Pyrroline-3-hydroxy-5-carboxylate + NADP+ + 2 H2O <=> L-erythro-4-Hydroxyglutamate + NADPH + H+ (R04445, EC 1.2.1.88). Catalysed by RHH-type transcriptional regulator, proline utilization regulon repressor / proline dehydrogenase / delta 1-pyrroline-5-carboxylate dehydrogenase: AMC99_02259.
L-erythro-4-Hydroxyglutamate <=> L-4-Hydroxyglutamate semialdehyde. L-erythro-4-Hydroxyglutamate + NADH + H+ <=> L-4-Hydroxyglutamate semialdehyde + NAD+ + H2O (R05051, EC 1.2.1.88). Catalysed by RHH-type transcriptional regulator, proline utilization regulon repressor / proline dehydrogenase / delta 1-pyrroline-5-carboxylate dehydrogenase: AMC99_02259.
Glycine <=> L-Threonine. L-Threonine <=> Glycine + Acetaldehyde (R00751, EC 4.1.2.48). Catalysed by threonine aldolase: AMC99_02659.
L-Aspartate <=> D-Aspartate (R00491, EC 5.1.1.13). Catalysed by aspartate racemase: AMC99_01743.
Pyruvate <=> (S)-Lactate. (S)-Lactate + 2 Ferricytochrome c <=> Pyruvate + 2 Ferrocytochrome c + 2 H+ (R00196, EC 1.1.2.3). Catalysed by L-lactate dehydrogenase (cytochrome): AMC99_01043.
(S)-Lactate <=> Acetate. (S)-Lactate + Oxygen <=> Acetate + CO2 + H2O (R00319, EC 1.13.12.4). Catalysed by lactate 2-monooxygenase: AMC99_02085.
Acetate <=> Acetyl adenylate. ATP + Acetate <=> Diphosphate + Acetyl adenylate (R00316, EC 6.2.1.1). Catalysed by acetyl-CoA synthetase: AMC99_00513.
Acetyl adenylate <=> Acetyl-CoA. Acetyl adenylate + CoA <=> AMP + Acetyl-CoA (R00236, EC 6.2.1.1). Catalysed by acetyl-CoA synthetase: AMC99_00513.
Acetaldehyde <=> Acetate. Acetaldehyde + NADP+ + H2O <=> Acetate + NADPH + H+ (R00711, EC 1.2.1.-). Catalysed by aldehyde dehydrogenase: AMC99_02328.
alpha-D-Ribose 1,2-cyclic phosphate 5-phosphate <=> D-Ribose 1,5-bisphosphate. alpha-D-Ribose 1,2-cyclic phosphate 5-phosphate + H2O <=> D-Ribose 1,5-bisphosphate (R10205, EC 3.1.4.55). Catalysed by phosphoribosyl 1,2-cyclic phosphate phosphodiesterase: AMC99_01183.
Pyruvate <=> L-Cysteine. L-Cysteine + H2O <=> Hydrogen sulfide + Pyruvate + Ammonia (R00782, EC 4.4.1.13). Catalysed by cysteine-S-conjugate beta-lyase: AMC99_01839.
L-Cystine <=> Thiocysteine. L-Cystine + H2O <=> Pyruvate + Ammonia + Thiocysteine (R02408, EC 4.4.1.13). Catalysed by cysteine-S-conjugate beta-lyase: AMC99_01839.
D-Alanine <=> D-Alanyl-D-alanine. ATP + 2 D-Alanine <=> ADP + Orthophosphate + D-Alanyl-D-alanine (R01150, EC 6.3.2.4). Catalysed by D-alanine-D-alanine ligase: AMC99_01861.
Pyruvate <=> Mercaptopyruvate. Mercaptopyruvate + Thioredoxin <=> Hydrogen sulfide + Pyruvate + Thioredoxin disulfide (R03105, EC 2.8.1.2). Catalysed by thiosulfate/3-mercaptopyruvate sulfurtransferase: AMC99_01838.
L-Cysteine + [Enzyme]-cysteine <=> [Enzyme]-S-sulfanylcysteine. [Enzyme]-cysteine + L-Cysteine <=> [Enzyme]-S-sulfanylcysteine + L-Alanine (R07460, EC 2.8.1.7). Catalysed by cysteine desulfurase: AMC99_01769, AMC99_01770.
Phosphoenolpyruvate <=> Pyruvate. Nucleoside triphosphate + Pyruvate <=> NDP + Phosphoenolpyruvate (R02320, EC 2.7.1.40). Catalysed by pyruvate kinase: AMC99_02814.
Oxaloacetate <=> L-Aspartate. L-Aspartate + H2O + Oxygen <=> Oxaloacetate + Ammonia + Hydrogen peroxide (R00357, EC 1.4.3.16). Catalysed by L-aspartate oxidase: AMC99_02291.
Glyoxylate <=> Glycolate. Glycolate + NAD+ <=> Glyoxylate + NADH + H+ (R00717, EC 1.1.1.26). Catalysed by glyoxylate reductase: AMC99_01267.
2-Oxoglutarate <=> Succinyl-CoA. 2-Oxoglutarate + CoA + NAD+ <=> Succinyl-CoA + CO2 + NADH + H+ (R08549, EC 1.2.1.105). Catalysed by 2-oxoglutarate dehydrogenase E1 component: AMC99_01507; dihydrolipoyl dehydrogenase: AMC99_01173, AMC99_01509; 2-oxoglutarate dehydrogenase E2 component (dihydrolipoamide succinyltransferase): AMC99_01508.
D-Glutamate <=> D-Glutamine. D-Glutamine + H2O <=> D-Glutamate + Ammonia (R01579, EC 3.5.1.2). Catalysed by phosphoribosylformylglycinamidine synthase subunit PurQ / glutaminase: AMC99_01725.
2-Methylpropanoyl-CoA <=> 2-Methylprop-2-enoyl-CoA. 2-Methylpropanoyl-CoA + Acceptor <=> 2-Methylprop-2-enoyl-CoA + Reduced acceptor (R02661, EC 1.3.8.7). Catalysed by acyl-CoA dehydrogenase: AMC99_00142, AMC99_00154, AMC99_00422, AMC99_00485, AMC99_00504, AMC99_01212, AMC99_01718, AMC99_01941, AMC99_02095.
2-Methylprop-2-enoyl-CoA <=> (S)-3-Hydroxyisobutyryl-CoA. 2-Methylprop-2-enoyl-CoA + H2O <=> (S)-3-Hydroxyisobutyryl-CoA (R04224, EC 4.2.1.17). Catalysed by enoyl-CoA hydratase: AMC99_00342.
(S)-3-Hydroxyisobutyrate <=> (S)-Methylmalonate semialdehyde. (S)-3-Hydroxyisobutyrate + NAD+ <=> (S)-Methylmalonate semialdehyde + NADH + H+ (R05066, EC 1.1.1.31). Catalysed by 3-hydroxyisobutyrate dehydrogenase: AMC99_00152.
(S)-Methylmalonate semialdehyde <=> Propanoyl-CoA. (S)-Methylmalonate semialdehyde + CoA + NAD+ <=> Propanoyl-CoA + CO2 + NADH + H+ (R00935, EC 1.2.1.27). Catalysed by malonate-semialdehyde dehydrogenase (acetylating) / methylmalonate-semialdehyde dehydrogenase: AMC99_00151.
2-Methylpropanoyl-CoA <=> [Dihydrolipoyllysine-residue (2-methylpropanoyl)transferase] S-(2-methylpropanoyl)dihydrolipoyllysine. 2-Methylpropanoyl-CoA + Enzyme N6-(dihydrolipoyl)lysine <=> CoA + [Dihydrolipoyllysine-residue (2-methylpropanoyl)transferase] S-(2-methylpropanoyl)dihydrolipoyllysine (R02662, EC 2.3.1.168). Catalysed by 2-oxoisovalerate dehydrogenase E2 component (dihydrolipoyl transacylase): AMC99_00976.
Phenylpyruvate <=> 2-Hydroxyphenylacetate. Phenylpyruvate + Oxygen <=> 2-Hydroxyphenylacetate + CO2 (R01372, EC 1.13.11.27). Catalysed by 4-hydroxyphenylpyruvate dioxygenase: AMC99_02173.
2-Phenylacetamide <=> Phenylacetic acid. 2-Phenylacetamide + H2O <=> Phenylacetic acid + Ammonia (R02540, EC 3.5.1.4). Catalysed by amidase: AMC99_01515, AMC99_02004.
L-Phenylalanine <=> 2-Phenylacetamide. L-Phenylalanine + Oxygen <=> 2-Phenylacetamide + CO2 (R00698, EC 1.11.1.21). Catalysed by catalase-peroxidase: AMC99_00260.
L-Phenylalanine <=> L-Tyrosine. Tetrahydrobiopterin + L-Phenylalanine + Oxygen <=> Dihydrobiopterin + L-Tyrosine + H2O (R01795, EC 1.14.16.1). Catalysed by phenylalanine-4-hydroxylase: AMC99_02363.
Mandelonitrile <=> Prunasin. Prunasin + H2O <=> Mandelonitrile + D-Glucose (R02558, EC 3.2.1.21). Catalysed by beta-glucosidase: AMC99_02452.
Prunasin <=> Amygdalin. Prunasin + D-Glucose <=> Amygdalin + H2O (R02985, EC 3.2.1.21). Catalysed by beta-glucosidase: AMC99_02452.
Quercetin <=> Isoquercitrin. Isoquercitrin + H2O <=> Quercetin + beta-D-Glucose (R13065, EC 3.2.1.21). Catalysed by beta-glucosidase: AMC99_02452.
4-Coumaryl alcohol <=> p-Hydroxyphenyl lignin (R04007, EC 1.11.1.21). Catalysed by catalase-peroxidase: AMC99_00260.
Coniferyl alcohol <=> Guaiacyl lignin (R02596, EC 1.11.1.21). Catalysed by catalase-peroxidase: AMC99_00260.
Sinapyl alcohol <=> Syringyl lignin (R03919, EC 1.11.1.21). Catalysed by catalase-peroxidase: AMC99_00260.
Itaconate <=> Itaconyl-CoA. ATP + Itaconate + CoA <=> ADP + Orthophosphate + Itaconyl-CoA (R02404, EC 6.2.1.5). Catalysed by succinyl-CoA synthetase alpha subunit: AMC99_01506; succinyl-CoA synthetase beta subunit: AMC99_02639.
GTP <=> GMP. GTP + H2O <=> GMP + Diphosphate (R00426, EC 3.6.1.9). Catalysed by nucleoside triphosphate diphosphatase: AMC99_01185.
GTP <=> Guanosine 3'-diphosphate 5'-triphosphate. ATP + GTP <=> AMP + Guanosine 3'-diphosphate 5'-triphosphate (R00429, EC 2.7.6.5). Catalysed by GTP diphosphokinase / guanosine-3',5'-bis(diphosphate) 3'-diphosphatase: AMC99_00455.
Guanosine 3'-diphosphate 5'-triphosphate <=> Guanosine 3',5'-bis(diphosphate). Guanosine 3'-diphosphate 5'-triphosphate + H2O <=> Guanosine 3',5'-bis(diphosphate) + Orthophosphate (R03409, EC 3.6.1.11, 3.6.1.40). Catalysed by exopolyphosphatase / guanosine-5'-triphosphate,3'-diphosphate pyrophosphatase: AMC99_00297, AMC99_01714.
Guanosine 3',5'-bis(diphosphate) <=> GDP. Guanosine 3',5'-bis(diphosphate) + H2O <=> GDP + Diphosphate (R00336, EC 3.1.7.2). Catalysed by GTP diphosphokinase / guanosine-3',5'-bis(diphosphate) 3'-diphosphatase: AMC99_00455.
GDP <=> GTP. GTP + Pyruvate <=> GDP + Phosphoenolpyruvate (R00430, EC 2.7.1.40). Catalysed by pyruvate kinase: AMC99_02814.
Xanthosine 5'-phosphate <=> Xanthosine. Xanthosine 5'-phosphate + H2O <=> Xanthosine + Orthophosphate (R02719, EC 3.1.3.5). Catalysed by 5'-nucleotidase: AMC99_02311; 5'/3'-nucleotidase: AMC99_02027.
dGTP <=> dGMP. dGTP + H2O <=> dGMP + Diphosphate (R01855, EC 3.6.1.-). Catalysed by XTP/dITP diphosphohydrolase: AMC99_01150.
dGTP <=> Deoxyguanosine. dGTP + H2O <=> Deoxyguanosine + Triphosphate (R01856, EC 3.1.5.1). Catalysed by dGTPase: AMC99_01742.
Deoxyguanosine <=> dGMP. dGMP + H2O <=> Deoxyguanosine + Orthophosphate (R01968, EC 3.1.3.5). Catalysed by 5'-nucleotidase: AMC99_02311; 5'/3'-nucleotidase: AMC99_02027.
GTP <=> dGTP. GTP + Formate <=> dGTP + CO2 + H2O (R11633, EC 1.1.98.6). Catalysed by ribonucleoside-triphosphate reductase (formate): AMC99_00118.
Dihydrofolate <=> Folate. Dihydrofolate + NAD+ <=> Folate + NADH + H+ (R02235, EC 1.5.1.3). Catalysed by dihydrofolate reductase: AMC99_02649.
Folate <=> Tetrahydrofolate. Tetrahydrofolate + 2 NAD+ <=> Folate + 2 NADH + 2 H+ (R00937, EC 1.5.1.3). Catalysed by dihydrofolate reductase: AMC99_02649.
Tetrahydrofolate <=> 10-Formyltetrahydrofolate. 10-Formyltetrahydrofolate + H2O <=> Formate + Tetrahydrofolate (R00944, EC 3.5.1.10). Catalysed by formyltetrahydrofolate deformylase: AMC99_00017.
Folinic acid <=> 5,10-Methenyltetrahydrofolate. ATP + Folinic acid + H+ <=> ADP + Orthophosphate + 5,10-Methenyltetrahydrofolate (R02301, EC 6.3.3.2). Catalysed by 5-formyltetrahydrofolate cyclo-ligase: AMC99_00979.
Tetrahydrofolate <=> 10-Formyltetrahydrofolate. L-Methionyl-tRNA + 10-Formyltetrahydrofolate <=> Tetrahydrofolate + N-Formylmethionyl-tRNA (R03940, EC 2.1.2.9). Catalysed by methionyl-tRNA formyltransferase: AMC99_01789.
Tetrahydrofolate <=> 5,10-Methenyltetrahydrofolate. 5'-Phosphoribosylglycinamide + 5,10-Methenyltetrahydrofolate + H2O <=> 5'-Phosphoribosyl-N-formylglycinamide + Tetrahydrofolate (R04326, EC 2.1.2.2). Catalysed by phosphoribosylglycinamide formyltransferase 1: AMC99_00871.
Folate <=> Tetrahydrofolate. Tetrahydrofolate + 2 NADP+ <=> Folate + 2 NADPH + 2 H+ (R00940, EC 1.5.1.3). Catalysed by dihydrofolate reductase: AMC99_02649.
Dihydrofolate <=> Folate. Dihydrofolate + NADP+ <=> Folate + NADPH + H+ (R02236, EC 1.5.1.3). Catalysed by dihydrofolate reductase: AMC99_02649.
Thiosulfate <=> Sulfite. Thiosulfate + Cyanide ion <=> Sulfite + Thiocyanate (R01931, EC 2.8.1.1). Catalysed by thiosulfate/3-mercaptopyruvate sulfurtransferase: AMC99_01838.
AMP <=> Adenine. AMP + H2O <=> Adenine + D-Ribose 5-phosphate (R00182, EC 3.2.2.4). Catalysed by AMP nucleosidase: AMC99_01394.
Adenosine <=> Adenine. Adenosine + Orthophosphate <=> Adenine + alpha-D-Ribose 1-phosphate (R01561, EC 2.4.2.1). Catalysed by purine-nucleoside/S-methyl-5'-thioadenosine phosphorylase / adenosine deaminase: AMC99_02663.
AMP <=> Adenine. AMP + Diphosphate <=> Adenine + 5-Phospho-alpha-D-ribose 1-diphosphate (R00190, EC 2.4.2.7). Catalysed by adenine phosphoribosyltransferase: AMC99_02667.
ATP <=> AMP. ATP + H2O <=> AMP + Diphosphate (R00087, EC 3.6.1.9). Catalysed by nucleoside triphosphate diphosphatase: AMC99_01185.
dATP <=> dADP. dATP + Pyruvate <=> dADP + Phosphoenolpyruvate (R01138, EC 2.7.1.40). Catalysed by pyruvate kinase: AMC99_02814.
dADP <=> dAMP. ATP + dAMP <=> ADP + dADP (R01547, EC 2.7.4.3). Catalysed by adenylate kinase: AMC99_01524.
dAMP <=> Deoxyadenosine. dAMP + H2O <=> Deoxyadenosine + Orthophosphate (R02088, EC 3.1.3.5). Catalysed by 5'-nucleotidase: AMC99_02311; 5'/3'-nucleotidase: AMC99_02027.
ATP <=> dATP. ATP + Formate <=> dATP + CO2 + H2O (R11634, EC 1.1.98.6). Catalysed by ribonucleoside-triphosphate reductase (formate): AMC99_00118.
Sulfite <=> Sulfate. Sulfite + Quinone + H2O <=> Sulfate + Hydroquinone (R11487, EC 1.8.5.6). Catalysed by sulfite dehydrogenase (quinone) subunit SoeA: AMC99_00790; sulfite dehydrogenase (quinone) subunit SoeB: AMC99_00791; sulfite dehydrogenase (quinone) subunit SoeC: AMC99_00792.
Methanesulfonic acid <=> Sulfite. Methanesulfonic acid + Reduced FMN + Oxygen <=> FMN + Sulfite + H2O + Formaldehyde (R10206, EC 1.14.14.34, 1.14.14.5). Catalysed by FMN reductase: AMC99_00160.
Methanethiol <=> Dimethyl sulfide. S-Adenosyl-L-methionine + Methanethiol <=> S-Adenosyl-L-homocysteine + Dimethyl sulfide (R11546, EC 2.1.1.334). Catalysed by methanethiol S-methyltransferase: AMC99_00869.
L-Methionine <=> Methanethiol. L-Methionine + H2O <=> Methanethiol + Ammonia + 2-Oxobutanoate (R00654, EC 4.4.1.11). Catalysed by methionine-gamma-lyase: AMC99_00447, AMC99_00610.
L-Methionine <=> L-Methionine S-oxide. L-Methionine + Thioredoxin disulfide + H2O <=> L-Methionine S-oxide + Thioredoxin (R02025, EC 1.8.4.14). Catalysed by L-methionine (R)-S-oxide reductase: AMC99_02559.
Cob(I)yrinate a,c diamide <=> Adenosyl cobyrinate a,c diamide. Cob(I)yrinate a,c diamide + ATP <=> Adenosyl cobyrinate a,c diamide + Triphosphate (R05220, EC 2.5.1.17). Catalysed by cob(I)alamin adenosyltransferase: AMC99_02754.
1-(5'-Phosphoribosyl)-5-amino-4-imidazolecarboxamide <=> 5-Amino-4-imidazolecarboxyamide. 1-(5'-Phosphoribosyl)-5-amino-4-imidazolecarboxamide + Diphosphate <=> 5-Amino-4-imidazolecarboxyamide + 5-Phospho-alpha-D-ribose 1-diphosphate (R04378, EC 2.4.2.7). Catalysed by adenine phosphoribosyltransferase: AMC99_02667.
Dimethylallyl diphosphate <=> tRNA containing 6-isopentenyladenosine. Dimethylallyl diphosphate + tRNA adenine <=> Diphosphate + tRNA containing 6-isopentenyladenosine (R01122, EC 2.5.1.75). Catalysed by tRNA dimethylallyltransferase: AMC99_01049.
3-Methyl-2-oxobutanoic acid <=> L-Valine. L-Valine + H2O + NAD+ <=> 3-Methyl-2-oxobutanoic acid + Ammonia + NADH + H+ (R01434, EC 1.4.1.9). Catalysed by leucine dehydrogenase: AMC99_00700.
3-Methyl-2-oxobutanoic acid <=> [Dihydrolipoyllysine-residue (2-methylpropanoyl)transferase] S-(2-methylpropanoyl)dihydrolipoyllysine. 3-Methyl-2-oxobutanoic acid + Enzyme N6-(lipoyl)lysine <=> [Dihydrolipoyllysine-residue (2-methylpropanoyl)transferase] S-(2-methylpropanoyl)dihydrolipoyllysine + CO2 (R01701, EC 1.2.4.4). Catalysed by 2-oxoisovalerate dehydrogenase E1 component subunit alpha: AMC99_00974; 2-oxoisovalerate dehydrogenase E1 component subunit beta: AMC99_00975; 2-oxoisovalerate dehydrogenase E1 component: AMC99_01677.
2-Oxobutanoate <=> 2-(alpha-Hydroxypropyl)thiamine diphosphate. 2-Oxobutanoate + Thiamin diphosphate <=> 2-(alpha-Hydroxypropyl)thiamine diphosphate + CO2 (R10996, EC 1.2.4.4). Catalysed by 2-oxoisovalerate dehydrogenase E1 component subunit alpha: AMC99_00974; 2-oxoisovalerate dehydrogenase E1 component subunit beta: AMC99_00975; 2-oxoisovalerate dehydrogenase E1 component: AMC99_01677.
2-(alpha-Hydroxypropyl)thiamine diphosphate <=> Enzyme N6-(S-propyldihydrolipoyl)lysine. 2-(alpha-Hydroxypropyl)thiamine diphosphate + Enzyme N6-(lipoyl)lysine <=> Enzyme N6-(S-propyldihydrolipoyl)lysine + Thiamin diphosphate (R10997, EC 1.2.4.4). Catalysed by 2-oxoisovalerate dehydrogenase E1 component subunit alpha: AMC99_00974; 2-oxoisovalerate dehydrogenase E1 component subunit beta: AMC99_00975; 2-oxoisovalerate dehydrogenase E1 component: AMC99_01677.
(S)-3-Methyl-2-oxopentanoic acid <=> L-Isoleucine. L-Isoleucine + NAD+ + H2O <=> (S)-3-Methyl-2-oxopentanoic acid + Ammonia + NADH + H+ (R02196, EC 1.4.1.9). Catalysed by leucine dehydrogenase: AMC99_00700.
(S)-3-Methyl-2-oxopentanoic acid <=> [Dihydrolipoyllysine-residue (2-methylpropanoyl)transferase] S-(2-methylbutanoyl)dihydrolipoyllysine. (S)-3-Methyl-2-oxopentanoic acid + Enzyme N6-(lipoyl)lysine <=> [Dihydrolipoyllysine-residue (2-methylpropanoyl)transferase] S-(2-methylbutanoyl)dihydrolipoyllysine + CO2 (R04225, EC 1.2.4.4). Catalysed by 2-oxoisovalerate dehydrogenase E1 component subunit alpha: AMC99_00974; 2-oxoisovalerate dehydrogenase E1 component subunit beta: AMC99_00975; 2-oxoisovalerate dehydrogenase E1 component: AMC99_01677.
(S)-2-Methylbutanoyl-CoA <=> [Dihydrolipoyllysine-residue (2-methylpropanoyl)transferase] S-(2-methylbutanoyl)dihydrolipoyllysine. (S)-2-Methylbutanoyl-CoA + Enzyme N6-(dihydrolipoyl)lysine <=> CoA + [Dihydrolipoyllysine-residue (2-methylpropanoyl)transferase] S-(2-methylbutanoyl)dihydrolipoyllysine (R03174, EC 2.3.1.168). Catalysed by 2-oxoisovalerate dehydrogenase E2 component (dihydrolipoyl transacylase): AMC99_00976.
D-Fructose 1-phosphate <=> Glycerone phosphate. D-Fructose 1-phosphate <=> Glycerone phosphate + D-Glyceraldehyde (R02568, EC 4.1.2.13). Catalysed by fructose-bisphosphate aldolase, class I: AMC99_00986.
D-Mannose <=> D-Mannose 6-phosphate. Protein N(pi)-phospho-L-histidine + D-Mannose <=> Protein histidine + D-Mannose 6-phosphate (R02630, EC 2.7.1.191). Catalysed by mannose PTS system EIIA component: AMC99_01781.
beta-D-Glucose <=> beta-D-Glucose 6-phosphate. ATP + beta-D-Glucose <=> ADP + beta-D-Glucose 6-phosphate (R01600, EC 2.7.1.2). Catalysed by glucokinase: AMC99_02036.
CTP <=> CMP. CTP + H2O <=> CMP + Diphosphate (R00515, EC 3.6.1.9, 3.6.1.-). Catalysed by nucleoside triphosphate diphosphatase: AMC99_01185; nucleoside triphosphate pyrophosphatase: AMC99_00519, AMC99_02540.
CMP <=> Cytidine. CMP + H2O <=> Cytidine + Orthophosphate (R00511, EC 3.1.3.5). Catalysed by 5'-nucleotidase: AMC99_02311; 5'/3'-nucleotidase: AMC99_02027.
Cytidine <=> Uridine. Cytidine + H2O <=> Uridine + Ammonia (R01878, EC 3.5.4.5). Catalysed by cytidine deaminase: AMC99_00205.
CDP <=> CMP. ATP + CMP <=> ADP + CDP (R00512, EC 2.7.4.25). Catalysed by CMP/dCMP kinase: AMC99_01421.
dCTP <=> dUTP. dCTP + H2O <=> dUTP + Ammonia (R02325, EC 3.5.4.13). Catalysed by dCTP deaminase: AMC99_02266.
dUDP <=> dUMP. ATP + dUMP <=> ADP + dUDP (R02098, EC 2.7.4.9). Catalysed by dTMP kinase: AMC99_01179.
dUTP <=> UTP. UTP + Formate <=> dUTP + CO2 + H2O (R11635, EC 1.1.98.6). Catalysed by ribonucleoside-triphosphate reductase (formate): AMC99_00118.
CTP <=> dCTP. CTP + Formate <=> dCTP + CO2 + H2O (R11636, EC 1.1.98.6). Catalysed by ribonucleoside-triphosphate reductase (formate): AMC99_00118.
L-Serine <=> 5,10-Methylenetetrahydromethanopterin. L-Serine + 5,6,7,8-Tetrahydromethanopterin <=> 5,10-Methylenetetrahydromethanopterin + Glycine + H2O (R09099, EC 2.1.2.1). Catalysed by glycine hydroxymethyltransferase: AMC99_01073.
N-Acetyl-D-glucosamine <=> N-Acetyl-alpha-D-glucosamine 1-phosphate. N-Acetyl-D-glucosamine + ATP <=> N-Acetyl-alpha-D-glucosamine 1-phosphate + ADP (R08968, EC 2.7.1.162, 2.7.1.-). Catalysed by N-acetylmuramate 1-kinase: AMC99_00949.
Chitobiose <=> N-Acetyl-D-glucosamine. Chitobiose + H2O <=> 2 N-Acetyl-D-glucosamine (R00022, EC 3.2.1.52). Catalysed by beta-N-acetylhexosaminidase: AMC99_01913.
Uroporphyrinogen I <=> Coproporphyrinogen I. Uroporphyrinogen I <=> Coproporphyrinogen I + 4 CO2 (R04972, EC 4.1.1.37). Catalysed by uroporphyrinogen decarboxylase: AMC99_02542.
Heme <=> Heme O. Heme + H2O + trans,trans-Farnesyl diphosphate <=> Heme O + Diphosphate (R07411, EC 2.5.1.141). Catalysed by heme o synthase: AMC99_00567.
Heme O <=> Heme A. Heme O + H2O + 2 Acceptor <=> Heme A + 2 Reduced acceptor (R07412, EC 1.17.99.9). Catalysed by heme a synthase: AMC99_02510.
L-Proline <=> Hydroxyproline. L-Proline + 2-Oxoglutarate + Oxygen <=> Hydroxyproline + Succinate + CO2 (R01252, EC 1.14.11.2). Catalysed by prolyl 4-hydroxylase: AMC99_00271, AMC99_00627, AMC99_00698.
Hydroxyproline <=> L-1-Pyrroline-3-hydroxy-5-carboxylate. Hydroxyproline + NAD+ <=> L-1-Pyrroline-3-hydroxy-5-carboxylate + NADH + H+ (R03291, EC 1.5.1.2). Catalysed by pyrroline-5-carboxylate reductase: AMC99_01855, AMC99_02021.
Hydroxyproline <=> L-1-Pyrroline-3-hydroxy-5-carboxylate. Hydroxyproline + NADP+ <=> L-1-Pyrroline-3-hydroxy-5-carboxylate + NADPH + H+ (R03293, EC 1.5.1.2). Catalysed by pyrroline-5-carboxylate reductase: AMC99_01855, AMC99_02021.
UMP <=> UTP. UTP + H2O <=> UMP + Diphosphate (R00662, EC 3.6.1.9, 3.6.1.-). Catalysed by nucleoside triphosphate diphosphatase: AMC99_01185; nucleoside triphosphate pyrophosphatase: AMC99_00519, AMC99_02540.
UMP <=> Uridine. UMP + H2O <=> Uridine + Orthophosphate (R00963, EC 3.1.3.5). Catalysed by 5'-nucleotidase: AMC99_02311; 5'/3'-nucleotidase: AMC99_02027.
Thiamin diphosphate <=> Thiamin triphosphate. Thiamin diphosphate + ADP <=> Thiamin triphosphate + AMP (R11319, EC 2.7.4.3). Catalysed by adenylate kinase: AMC99_01524.
Inositol 1-phosphate <=> myo-Inositol. Inositol 1-phosphate + H2O <=> myo-Inositol + Orthophosphate (R01185, EC 3.1.3.25). Catalysed by myo-inositol-1(or 4)-monophosphatase: AMC99_00995, AMC99_02641.
2-Polyprenyl-6-methoxyphenol <=> 2-Polyprenyl-6-methoxy-1,4-benzoquinone. 2-Polyprenyl-6-methoxyphenol + Oxygen <=> 2-Polyprenyl-6-methoxy-1,4-benzoquinone + H2O (R08773, EC 1.14.13.-). Catalysed by 2-octaprenyl-6-methoxyphenol hydroxylase: AMC99_00819.
2-Polyprenyl-6-methoxy-1,4-benzoquinone <=> 2-Polyprenyl-3-methyl-6-methoxy-1,4-benzoquinone. 2-Polyprenyl-6-methoxy-1,4-benzoquinone + S-Adenosyl-L-methionine <=> 2-Polyprenyl-3-methyl-6-methoxy-1,4-benzoquinone + S-Adenosyl-L-homocysteine (R08774). Catalysed by demethylmenaquinone methyltransferase / 2-methoxy-6-polyprenyl-1,4-benzoquinol methylase: AMC99_00241.
2-Polyprenyl-3-methyl-6-methoxy-1,4-benzoquinone <=> 2-Polyprenyl-3-methyl-5-hydroxy-6-methoxy-1,4-benzoquinone. 2-Polyprenyl-3-methyl-6-methoxy-1,4-benzoquinone + Reduced acceptor + Oxygen <=> 2-Polyprenyl-3-methyl-5-hydroxy-6-methoxy-1,4-benzoquinone + Acceptor + H2O (R08775, EC 1.14.13.-). Catalysed by 3-demethoxyubiquinol 3-hydroxylase: AMC99_02594.
Links Ubiquinol and Ubiquinone. 2 Ubiquinol + Oxygen + 4 H+ <=> 2 Ubiquinone + 2 H2O + 4 H+ (R11325, EC 7.1.1.7). Catalysed by cytochrome bd ubiquinol oxidase subunit I: AMC99_00796; cytochrome bd ubiquinol oxidase subunit II: AMC99_00797.
meso-2,6-Diaminoheptanedioate <=> UDP-N-acetylmuramoyl-L-alanyl-gamma-D-glutamyl-meso-2,6-diaminopimelate. ATP + UDP-N-acetylmuramoyl-L-alanyl-D-glutamate + meso-2,6-Diaminoheptanedioate <=> ADP + Orthophosphate + UDP-N-acetylmuramoyl-L-alanyl-gamma-D-glutamyl-meso-2,6-diaminopimelate (R02788, EC 6.3.2.13). Catalysed by UDP-N-acetylmuramoyl-L-alanyl-D-glutamate--2,6-diaminopimelate ligase: AMC99_01870.
UDP-N-acetylmuramoyl-L-alanyl-gamma-D-glutamyl-meso-2,6-diaminopimelate <=> UDP-N-acetylmuramoyl-L-alanyl-D-glutamyl-6-carboxy-L-lysyl-D-alanyl-D-alanine. ATP + UDP-N-acetylmuramoyl-L-alanyl-gamma-D-glutamyl-meso-2,6-diaminopimelate + D-Alanyl-D-alanine <=> ADP + Orthophosphate + UDP-N-acetylmuramoyl-L-alanyl-D-glutamyl-6-carboxy-L-lysyl-D-alanyl-D-alanine (R04617, EC 6.3.2.10). Catalysed by UDP-N-acetylmuramoyl-tripeptide--D-alanyl-D-alanine ligase: AMC99_01869.
UDP-N-acetylmuramoyl-L-alanyl-D-glutamyl-6-carboxy-L-lysyl-D-alanyl-D-alanine <=> Undecaprenyl-diphospho-N-acetylmuramoyl-L-alanyl-D-glutamyl-meso-2,6-diaminopimeloyl-D-alanyl-D-alanine. UDP-N-acetylmuramoyl-L-alanyl-D-glutamyl-6-carboxy-L-lysyl-D-alanyl-D-alanine + di-trans,poly-cis-Undecaprenyl phosphate <=> UMP + Undecaprenyl-diphospho-N-acetylmuramoyl-L-alanyl-D-glutamyl-meso-2,6-diaminopimeloyl-D-alanyl-D-alanine (R05630, EC 2.7.8.13). Catalysed by phospho-N-acetylmuramoyl-pentapeptide-transferase: AMC99_01868.
Undecaprenyl-diphospho-N-acetylmuramoyl-L-alanyl-D-glutamyl-meso-2,6-diaminopimeloyl-D-alanyl-D-alanine <=> Undecaprenyl-diphospho-N-acetylmuramoyl-(N-acetylglucosamine)-L-alanyl-D-glutamyl-meso-2,6-diaminopimeloyl-D-alanyl-D-alanine. Undecaprenyl-diphospho-N-acetylmuramoyl-L-alanyl-D-glutamyl-meso-2,6-diaminopimeloyl-D-alanyl-D-alanine + UDP-N-acetyl-alpha-D-glucosamine <=> Undecaprenyl-diphospho-N-acetylmuramoyl-(N-acetylglucosamine)-L-alanyl-D-glutamyl-meso-2,6-diaminopimeloyl-D-alanyl-D-alanine + UDP (R05032, EC 2.4.1.227). Catalysed by UDP-N-acetylglucosamine--N-acetylmuramyl-(pentapeptide) pyrophosphoryl-undecaprenol N-acetylglucosamine transferase: AMC99_01865.
UDP-glucose <=> D-Glucose 1-phosphate. UDP-glucose + H2O <=> UMP + D-Glucose 1-phosphate (R00287, EC 3.6.1.9). Catalysed by nucleoside triphosphate diphosphatase: AMC99_01185.
UDP-glucose <=> alpha,alpha'-Trehalose 6-phosphate. UDP-glucose + alpha-D-Glucose 6-phosphate <=> UDP + alpha,alpha'-Trehalose 6-phosphate (R02737, EC 2.4.1.15). Catalysed by trehalose 6-phosphate synthase: AMC99_00883.
alpha,alpha'-Trehalose 6-phosphate <=> alpha,alpha-Trehalose. alpha,alpha'-Trehalose 6-phosphate + H2O <=> alpha,alpha-Trehalose + Orthophosphate (R02778, EC 3.1.3.12). Catalysed by trehalose 6-phosphate phosphatase: AMC99_00881.
Cellobiose <=> D-Glucose. Cellobiose + H2O <=> 2 D-Glucose (R00306, EC 3.2.1.21). Catalysed by beta-glucosidase: AMC99_02452.
Cellodextrin <=> Cellobiose. Cellodextrin + (n-2) H2O <=> (n-2) D-Glucose + Cellobiose (R02887, EC 3.2.1.21). Catalysed by beta-glucosidase: AMC99_02452.
beta-D-Glucoside <=> D-Glucose. beta-D-Glucoside + H2O <=> D-Glucose + ROH (R03527, EC 3.2.1.21). Catalysed by beta-glucosidase: AMC99_02452.
O-Succinyl-L-homoserine <=> L-Homocysteine. O-Succinyl-L-homoserine + Hydrogen sulfide <=> L-Homocysteine + Succinate (R01288, EC 2.5.1.-). Catalysed by O-succinylhomoserine sulfhydrylase: AMC99_01581.
(Indol-3-yl)acetamide <=> Indole-3-acetate. (Indol-3-yl)acetamide + H2O <=> Indole-3-acetate + Ammonia (R03096, EC 3.5.1.4). Catalysed by amidase: AMC99_01515, AMC99_02004.
3-Oxoadipate <=> 2-Maleylacetate. 3-Oxoadipate + NAD+ <=> 2-Maleylacetate + NADH + H+ (R02988, EC 1.3.1.32). Catalysed by maleylacetate reductase: AMC99_02077.
3-Oxoadipate <=> 2-Maleylacetate. 3-Oxoadipate + NADP+ <=> 2-Maleylacetate + NADPH + H+ (R02989, EC 1.3.1.32). Catalysed by maleylacetate reductase: AMC99_02077.
L-Formylkynurenine <=> Formylanthranilate. L-Formylkynurenine + H2O <=> Formylanthranilate + L-Alanine (R03936, EC 3.7.1.3). Catalysed by kynureninase: AMC99_02750.
Formylanthranilate <=> Anthranilate. Formylanthranilate + H2O <=> Formate + Anthranilate (R00988, EC 3.5.1.9). Catalysed by arylformamidase: AMC99_02749.
Anthranilate <=> L-Kynurenine. L-Kynurenine + H2O <=> Anthranilate + L-Alanine (R00987, EC 3.7.1.3). Catalysed by kynureninase: AMC99_02750.
3-Hydroxyanthranilate <=> Cinnavalininate. 2 3-Hydroxyanthranilate + 4 Oxygen <=> Cinnavalininate + 2 Superoxide + 2 Hydrogen peroxide + 2 H+ (R02670, EC 1.11.1.21). Catalysed by catalase-peroxidase: AMC99_00260.
Nicotinate D-ribonucleotide <=> Deamino-NAD+. Deamino-NAD+ + H2O <=> AMP + Nicotinate D-ribonucleotide (R03004, EC 3.6.1.22, 3.6.1.9). Catalysed by NAD+ diphosphatase: AMC99_01623; nucleoside triphosphate diphosphatase: AMC99_01185.
Nicotinate D-ribonucleotide <=> Nicotinate D-ribonucleoside. Nicotinate D-ribonucleotide + H2O <=> Nicotinate D-ribonucleoside + Orthophosphate (R03346, EC 3.1.3.5). Catalysed by 5'-nucleotidase: AMC99_02311; 5'/3'-nucleotidase: AMC99_02027.
NAD+ <=> NADP+. ATP + NAD+ <=> ADP + NADP+ (R00104, EC 2.7.1.23). Catalysed by NAD+ kinase: AMC99_00962.

Name of this pathway: Metabolic pathways - Altererythrobacter epoxidivorans
KEGG pathway aep01100
